One subsystem of AGORA2 Streptococcus sobrinus TCI 53, a genome-scale metabolic model of Streptococcus sobrinus TCI 53, version 2.01: 5 reactions and 6 genes.

1. Ferroxidase, EC 1.16.3.1
   4 Fe2+ + 4 H+ + O2 → 4 Fe3+ + 2 H2O  (cytosol)
   Genes: K15_RS0105240

2. GTP diphosphokinase, EC 2.7.6.5
   ATP + GTP → AMP + Guanosine 3-diphosphate 5-triphosphate + H+  (cytosol)
   Genes: K15_RS0105780 or (K15_RS0108565 or K15_RS0104375)

3. 5-Nucleotidase (dTMP), EC 3.1.3.35, 3.1.3.5, 3.1.3.89
   H2O + NMN → phosphate + N-Ribosylnicotinamide  (cytosol)
   Genes: K15_RS0107410

4. Riboflavin Kinase, EC 2.7.1.26
   ATP + Riboflavin → ADP + FMN + H+  (cytosol)
   Genes: K15_RS0102590 and K15_RS0102590

5. FMN Adenylyltransferase, EC 2.7.7.2
   ATP + FMN + H+ → FAD + Diphosphate  (cytosol)
   Genes: K15_RS0102590 and K15_RS0102590

Genes: K15_RS0105240, K15_RS0102590, K15_RS0105780, K15_RS0108565, K15_RS0104375, K15_RS0107410

Subsystem: Vitamin B2 metabolism